Published model iRsp1095: genome-scale metabolic model of an organism that the file does not name

The model has 1309 reactions, 1097 metabolites and 0 genes. Metabolites by compartment: cytosol 796, extracellular 151, periplasm 150.
The model file names no subsystems; reactions are grouped by the subsystem or pathway that their identifiers have in BiGG, VMH, KEGG or MetaCyc, so a group may be only a fragment of its pathway.

Subsystems (reactions, genes):
- Reactions with no subsystem: 851, 0
- Transport: 307, 0
- Exchange and demand reactions: 151, 0

Biomass reaction Biomass (Photo): 53.6466 ATP + 0.00214 NAD + 5e-05 NADH + 0.000398 NADPH + 0.000129 NADP + 5.9e-05 CoA + 1e-05 FAD + 5.9e-05 Pyridoxalphosphate + 5.9e-05 S-Adenosyl-L-methionine + 0.000995 AMP + 5e-05 Acetyl-CoA + 0.063116 GTP + 5.9e-05 Glutathione + 0.0612705 CTP + 5.9e-05 Thiamindiphosphate + 0.029528 UTP + 3e-06 Succinyl-CoA + 0.00299 D-Glucose1-phosphate + 0.010573 dATP + 0.03483 Putrescine + 0.044525 Phosphatidylcholine + 5.9e-05 HemeO + 5.9e-05 Riboflavin + 0.0234682 dCTP + 0.0105867 dGTP + 0.100182 Phosphatidylglycerol + 0.08905 Phosphatidylethanolamine + 0.049752 5-Methyltetrahydrofolate + 0.0236595 dTTP + 0.831653 L-Alanyl-tRNA + 0.169501 L-Lysyl-tRNA + 0.55972 L-Leucyl-tRNA + 0.437777 L-Arginyl-tRNA(Arg) + 0.562159 Glycyl-tRNA(Gly) + 0.160965 L-Methionyl-tRNA + 0.278031 L-Seryl-tRNA(Ser) + 0.459726 L-Valyl-tRNA(Val) + 0.329247 L-Prolyl-tRNA(Pro) + 0.122553 L-Tyrosyl-tRNA(Tyr) + 0.339612 L-Aspartyl-tRNA(Asp) + 0.162794 L-Glutamyl-tRNA(Glu) + 0.138406 L-Histidyl-tRNA(His) + 0.318272 L-Threonyl-tRNA(Thr) + 0.0725563 L-Cysteinyl-tRNA(Cys) + 0.295103 L-Isoleucyl-tRNA(Ile) + 0.144503 L-Asparaginyl-tRNA(Asn) + 0.207304 L-Phenylalanyl-tRNA(Phe) + 0.0640202 L-Tryptophanyl-tRNA(Trp) + 5.9e-05 di-trans,poly-cis-Undecaprenyldiphosphate + 0.0274 [GlcNAc-(1->4)-Mur2Ac(oyl-L-Ala-g-D-Glu-A2pm-D-Ala-D-Ala)]n- + 5.9e-05 2-Octaprenylphenol + 0.407291 Glutaminyl-tRNA + 0.00697 Spermidine + 5.9e-05 Biotinyl-5'-AMP + 0.00142908 Spheroidene + 0.00317621 Bacteriochlorophylla + 0.002783 Cardiolipin + 0.00834 LPS + 0.027828 Sulfoquinovosyldiacylglycerol => 53.6157 H2O + 53.6157 ADP + 53.6157 Orthophosphate + 0.28447 Diphosphate + 53.6157 H + 0.122553 tRNA(Tyr) + 0.831653 tRNA(Ala) + 0.437777 tRNA(Arg) + 0.339612 tRNA(Asp) + 0.0725563 tRNA(Cys) + 0.162794 tRNA(Glu) + 0.562159 tRNA(Gly) + 0.138406 tRNA(His) + 0.295103 tRNA(Ile) + 0.55972 tRNA(Leu) + 0.169501 tRNA(Lys) + 0.160965 tRNA(Met) + 0.207304 tRNA(Phe) + 0.329247 tRNA(Pro) + 0.278031 tRNA(Ser) + 0.318272 tRNA(Thr) + 0.0640202 tRNA(Trp) + 0.459726 tRNA(Val) + 0.144503 tRNA(Asn) + 0.407291 tRNA(Gln)

Biomass reaction Biomass (Aero): 48.8796 ATP + 0.00214 NAD + 5e-05 NADH + 0.000398 NADPH + 0.000129 NADP + 5.9e-05 CoA + 1e-05 FAD + 5.9e-05 Pyridoxalphosphate + 5.9e-05 S-Adenosyl-L-methionine + 0.000995 AMP + 5e-05 Acetyl-CoA + 0.0934719 GTP + 5.9e-05 Glutathione + 0.0907388 CTP + 5.9e-05 Thiamindiphosphate + 0.0437295 UTP + 3e-06 Succinyl-CoA + 0.00299 D-Glucose1-phosphate + 0.0185403 dATP + 0.03483 Putrescine + 0.038513 Phosphatidylcholine + 5.9e-05 HemeO + 5.9e-05 Riboflavin + 0.0411528 dCTP + 0.0185643 dGTP + 0.086655 Phosphatidylglycerol + 0.077027 Phosphatidylethanolamine + 5.9e-05 Ubiquinone + 0.049752 5-Methyltetrahydrofolate + 0.0414882 dTTP + 0.817579 L-Alanyl-tRNA + 0.166633 L-Lysyl-tRNA + 0.550248 L-Leucyl-tRNA + 0.430368 L-Arginyl-tRNA(Arg) + 0.552645 Glycyl-tRNA(Gly) + 0.158241 L-Methionyl-tRNA + 0.273326 L-Seryl-tRNA(Ser) + 0.451946 L-Valyl-tRNA(Val) + 0.323675 L-Prolyl-tRNA(Pro) + 0.120479 L-Tyrosyl-tRNA(Tyr) + 0.333865 L-Aspartyl-tRNA(Asp) + 0.160039 L-Glutamyl-tRNA(Glu) + 0.136063 L-Histidyl-tRNA(His) + 0.312886 L-Threonyl-tRNA(Thr) + 0.0713284 L-Cysteinyl-tRNA(Cys) + 0.290109 L-Isoleucyl-tRNA(Ile) + 0.142057 L-Asparaginyl-tRNA(Asn) + 0.203795 L-Phenylalanyl-tRNA(Phe) + 0.0629368 L-Tryptophanyl-tRNA(Trp) + 5.9e-05 di-trans,poly-cis-Undecaprenyldiphosphate + 0.0274 [GlcNAc-(1->4)-Mur2Ac(oyl-L-Ala-g-D-Glu-A2pm-D-Ala-D-Ala)]n- + 0.400398 Glutaminyl-tRNA + 0.00697 Spermidine + 5.9e-05 Biotinyl-5'-AMP + 6.76934e-05 Spheroidenone + 0.002407 Cardiolipin + 0.00834 LPS + 0.024071 Sulfoquinovosyldiacylglycerol => 48.8341 H2O + 48.8341 ADP + 48.8341 Orthophosphate + 0.28447 Diphosphate + 48.8341 H + 0.120479 tRNA(Tyr) + 0.817579 tRNA(Ala) + 0.430368 tRNA(Arg) + 0.333865 tRNA(Asp) + 0.0713284 tRNA(Cys) + 0.160039 tRNA(Glu) + 0.552645 tRNA(Gly) + 0.136063 tRNA(His) + 0.290109 tRNA(Ile) + 0.550248 tRNA(Leu) + 0.166633 tRNA(Lys) + 0.158241 tRNA(Met) + 0.203795 tRNA(Phe) + 0.323675 tRNA(Pro) + 0.273326 tRNA(Ser) + 0.312886 tRNA(Thr) + 0.0629368 tRNA(Trp) + 0.451946 tRNA(Val) + 0.142057 tRNA(Asn) + 0.400398 tRNA(Gln)